Path2Models BMID000000140451: Nicotinate and nicotinamide metabolism
Organism: Micrococcus luteus (strain ATCC 4698 / DSM 20030 / JCM 1464 / NBRC 3333 / NCIMB 9278 / NCTC 2665 / VKM Ac-2230)
25 reactions and 19 genes.
The model assigns no subsystems; reactions are grouped by the KEGG pathway of their KEGG reaction, so a group may be only a fragment of its pathway. Arrows are two-way because the pipeline did not curate directions.

reaction | equation | compartment | EC | gene rule | PMID
glycerone phosphate:iminosuccinate alkyltransferase (cyclizing) | Iminoaspartate + glycerone phosphate <=> 2 H2O + quinolinate(2-) + phosphate | intracellular | 2.5.1.72 | Mlut_15680 or MetaCyc_GHH6_1565_MONOMER | -
Nicotinate-nucleotide:pyrophosphate phosphoribosyltransferase (carboxylating) | 2 H(+) + 5-phosphoribosyl diphosphate + quinolinate(2-) <=> diphosphate(3-) + CO(2) + nicotinate beta-D-ribonucleotide | intracellular | 2.4.2.19 | Mlut_15690 or MetaCyc_GHH6_1566_MONOMER | -
Deamino-NAD+ nucleotidohydrolase | H2O + deamido-NAD(2-) <=> 2 H(+) + AMP + nicotinate beta-D-ribonucleotide | intracellular | 3.6.1.22, 3.6.1.9 | Mlut_15070 | -
ATP:nicotinamide-nucleotide adenylyltransferase | H(+) + nicotinate beta-D-ribonucleotide + ATP <=> diphosphate(3-) + deamido-NAD(2-) | intracellular | 2.7.7.1, 2.7.7.18 | Mlut_10170 or MetaCyc_GHH6_1015_MONOMER | -
deamido-NAD+:ammonia ligase (AMP-forming) | H(+) + diphosphate(3-) + AMP + NAD(+) <=> NH4(+) + ATP + deamido-NAD(2-) | intracellular | 6.3.1.5, 6.3.5.1 | Mlut_01960 or MetaCyc_GHH6_196_MONOMER | -
Deamido-NAD+:L-glutamine amido-ligase (AMP-forming) | H2O + ATP + deamido-NAD(2-) + L-glutamine zwitterion <=> H(+) + diphosphate(3-) + AMP + NAD(+) + L-glutamate | intracellular | 6.3.1.5, 6.3.5.1 | Mlut_01960 or MetaCyc_GHH6_196_MONOMER | -
NAD+ phosphohydrolase | H2O + NAD(+) <=> 2 H(+) + AMP + beta-nicotinamide D-ribonucleotide | intracellular | 3.6.1.22, 3.6.1.9, 6.5.1.2 | Mlut_15070 | -
ATP:nicotinamide-nucleotide adenylyltransferase | H(+) + ATP + beta-nicotinamide D-ribonucleotide <=> diphosphate(3-) + NAD(+) | intracellular | 2.7.7.1, 2.7.7.18 | Mlut_10170 | -
ATP:NAD+ 2'-phosphotransferase | H(+) + NADP(+) + ADP <=> ATP + NAD(+) | intracellular | 2.7.1.23 | Mlut_14220 | -
NADPH:NAD+ oxidoreductase | NADPH + NAD(+) <=> NADH(2-) + NADP(+) | intracellular | 1.6.1.1, 1.6.1.2 | Mlut_14220 | -
6-hydroxy-3-succinoylpyridine hydrolase | 2 H(+) + 2 NADH(2-) + dioxygen + 4-(6-hydroxypyridin-3-yl)-4-oxobutanoate <=> 4-oxobutanoate + H2O + 2 NAD(+) + pyridine-2,5-diol | intracellular | 1.14.13.163, 3.7.1.- | - | -
2,5-dihydroxypyridine:oxygen 5,6-oxidoreductase | H(+) + N-formylmaleamate <=> dioxygen + pyridine-2,5-diol | intracellular | 1.13.11.9 | - | -
L-aspartate:oxygen oxidoreductase | H(+) + hydrogen peroxide + Iminoaspartate <=> dioxygen + L-aspartate(1-) | intracellular | 1.4.3.16 | MetaCyc_GHH6_482_MONOMER | -
NADP+ 2'-phosphohydrolase | H2O + NADP(+) <=> NAD(+) + phosphate | intracellular | 3.1.3.- | - | -
NAD nucleosidase, mitochondrial | H2O + NAD(+) <=> H(+) + nicotinamide + ADP-D-ribose | intracellular | 3.2.2.5, 3.2.2.6, 3.5.1.- | - | -
Nicotinamide amidohydrolase | H2O + nicotinamide <=> NH4(+) + nicotinate | intracellular | 3.5.1.19 | Mlut_08310 or MetaCyc_GHH6_1591_MONOMER or MetaCyc_GHH6_2257_MONOMER | -
Nicotinate D-ribonucleoside:orthophosphate ribosyltransferase | H(+) + nicotinate + alpha-D-ribose 1-phosphate(2-) <=> beta-D-ribosylnicotinate + phosphate | intracellular | 2.4.2.1 | Mlut_05610 | -
Nicotinate D-ribonucleotide:diphosphate phosphoribosyltransferase | H(+) + nicotinate + 5-phosphoribosyl diphosphate <=> diphosphate(3-) + nicotinate beta-D-ribonucleotide | intracellular | 2.4.2.11 | Mlut_08320 or MetaCyc_GHH6_830_MONOMER | -
Nicotinamide-D-ribonucleotide amidohydrolase | H2O + beta-nicotinamide D-ribonucleotide <=> NH4(+) + nicotinate beta-D-ribonucleotide | intracellular | 3.5.1.42 | MetaCyc_GHH6_718_MONOMER | -
maleamate amidohydrolase | H2O + maleamate <=> maleate(2-) + NH4(+) | intracellular | 3.5.1.107 | - | -
Maleate cis-trans-isomerase | fumarate(2-) <=> maleate(2-) | intracellular | 5.2.1.1 | - | -
N-Ribosylnicotinamide:orthophosphate ribosyltransferase | H(+) + nicotinamide + alpha-D-ribose 1-phosphate(2-) <=> beta-nicotinamide D-riboside + phosphate | intracellular | 2.4.2.1 | Mlut_05610 | -
Nicotinamide ribonucleotide phosphohydrolase | H2O + beta-nicotinamide D-ribonucleotide <=> beta-nicotinamide D-riboside + phosphate | intracellular | 3.1.3.5 | MetaCyc_GHH6_361_MONOMER | -
Nicotinamide D-ribonucleotide phosphoribohydrolase | H2O + beta-nicotinamide D-ribonucleotide <=> H(+) + nicotinamide + D-ribose 5-phosphate | intracellular | 3.2.2.14 | - | -
N-formylmaleamic acid amidohydrolase | H2O + N-formylmaleamate <=> H(+) + formate + maleamate | intracellular | 3.5.1.106 | - | -

Genes: Mlut_15070, Mlut_15680, MetaCyc_GHH6_1565_MONOMER, Mlut_15690, MetaCyc_GHH6_1566_MONOMER, Mlut_05610, Mlut_10170, MetaCyc_GHH6_1015_MONOMER, Mlut_01960, MetaCyc_GHH6_196_MONOMER, Mlut_08320, MetaCyc_GHH6_830_MONOMER, Mlut_08310, MetaCyc_GHH6_1591_MONOMER, MetaCyc_GHH6_2257_MONOMER, Mlut_14220, MetaCyc_GHH6_482_MONOMER, MetaCyc_GHH6_718_MONOMER, MetaCyc_GHH6_361_MONOMER